# Cardiolipin Biosynthesis CL(16:0/20:3(11Z,14Z,17Z)/22:5(7Z,10Z,13Z,16Z,19Z)/22:5(7Z,10Z,13Z,16Z,19Z)) (SMP0207362)

Organism: Homo sapiens
Category: Metabolite Pathway / Metabolic

## Description
Cardiolipin (CL) is an important component of the inner mitochondrial membrane where it constitutes about 20% of the total lipid composition. It is essential for the optimal function of numerous enzymes that are involved in mitochondrial energy metabolism (Wikipedia). Cardiolipin biosynthesis occurs mainly in the mitochondria, but there also exists an alternative synthesis route for CDP-diacylglycerol that takes place in the endoplasmic reticulum. This second route may supplement this pathway. All membrane-localized enzymes are coloured dark green in the image. First, dihydroxyacetone phosphate (or glycerone phosphate) from glycolysis is used by the cytosolic enzyme glycerol-3-phosphate dehydrogenase [NAD(+)] to synthesize sn-glycerol 3-phosphate. Second, the mitochondrial outer membrane enzyme glycerol-3-phosphate acyltransferase esterifies an acyl-group to the sn-1 position of sn-glycerol 3-phosphate to form 1-acyl-sn-glycerol 3-phosphate (lysophosphatidic acid or LPA). Third, the enzyme 1-acyl-sn-glycerol-3-phosphate acyltransferase converts LPA into phosphatidic acid (PA or 1,2-diacyl-sn-glycerol 3-phosphate) by esterifying an acyl-group to the sn-2 position of the glycerol backbone. PA is then transferred to the inner mitochondrial membrane to continue cardiolipin synthesis. Fourth, magnesium-dependent phosphatidate cytidylyltransferase catalyzes the conversion of PA into CDP-diacylglycerol. Fifth, CDP-diacylglycerol--glycerol-3-phosphate 3-phosphatidyltransferase synthesizes phosphatidylglycerophosphate (PGP). Sixth, phosphatidylglycerophosphatase and protein-tyrosine phosphatase dephosphorylates PGP to form phosphatidylglycerol (PG). Last, cardiolipin synthase catalyzes the synthesis of cardiolipin by transferring a phosphatidyl group from a second CDP-diacylglycerol to PG. It requires a divalent metal cation cofactor.

## Reactions among these elements
1. Dihydroxyacetone phosphate + NADH => Glycerol 3-phosphate + NAD; enzyme: Glycerol-3-phosphate dehydrogenase [NAD(+)], cytoplasmic (GPD1)

## Proteins
Glycerol-3-phosphate dehydrogenase [NAD(+)], cytoplasmic (GPD1, P21695); 1-Acyl-sn-glycerol-3-phosphate acyltransferase epsilon (AGPAT5, Q9NUQ2); Phosphatidate cytidylyltransferase 2 (CDS2, O95674); CDP-diacylglycerol--glycerol-3-phosphate 3-phosphatidyltransferase, mitochondrial (PGS1, Q32NB8); Phosphatidylglycerophosphatase and protein-tyrosine phosphatase 1 (PTPMT1, Q8WUK0); Cardiolipin synthase (CRLS1, Q9UJA2); Glycerol-3-phosphate acyltransferase

## Genes in the diagram
GPAM

## Metabolites
CDP-DG(22:5(7Z,10Z,13Z,16Z,19Z)/22:5(7Z,10Z,13Z,16Z,19Z)); Coenzyme A; Cytidine monophosphate; Cytidine triphosphate; Dihydroxyacetone phosphate; Eicosatrienoyl-CoA; Glycerol 3-phosphate; Hydrogen Ion; LysoPA(16:0/0:0); NAD; NADH; PG(16:0/16:0); Phosphate; Pyrophosphate; Water

## References
PMID 16678169, PMID 21173190, PMID 22409430, PMID 16460752, PMID 24549054, PMID 7772607, PMID 14702039, PMID 17974005